One subsystem of KBase model GCF_000218545.1, a genome-scale metabolic model of Cellulomonas gilvus ATCC 13127: 6 reactions and 4 genes.
The model file names no subsystems; reactions are grouped by the subsystem or pathway that their identifiers have in BiGG, VMH, KEGG or MetaCyc, so a group may be only a fragment of its pathway.

1. Undecaprenyl-diphospho-N-acetylmuramoyl-(N-acetylglucosamine)-L-alanyl-gamma-D-glutamyl-L-lysyl-D-alanyl-D-alanine:ammonia ligase (ADP-forming), EC 6.3.5.-
   ATP + NH3 + Undecaprenyl-diphospho-N-acetylmuramoyl-(N-acetylglucosamine)-L-alanyl-gamma-D-glutamyl-L-lysyl-D-alanyl-D-alanine → ADP + Phosphate + H+ + Undecaprenyl-diphospho-N-acetylmuramoyl-(N-acetylglucosamine)-L-alanyl-D-isoglutaminyl-L-lysyl-D-alanyl-D-alanine  (cytosol)
   Genes: CELGI_RS07035 and CELGI_RS07010

2. Undecaprenyl-diphosphate phosphohydrolase, EC 3.6.1.27
   H2O + Bactoprenyl diphosphate → Phosphate + 2 H+ + Undecaprenylphosphate  (cytosol)
   Genes: CELGI_RS09320

3. UDPMurAc(oyl-L-Ala-D-gamma-Glu-L-Lys-D-Ala-D-Ala):undecaprenyl-phosphate phospho-N-acetylmuramoyl-pentapeptide-transferase, EC 2.7.8.13
   Undecaprenylphosphate + UDPMurAc(oyl-L-Ala-D-gamma-Glu-L-Lys-D-Ala-D-Ala) ⇌ UMP + MurAc(oyl-L-Ala-D-gamma-Glu-L-Lys-D-Ala-D-Ala)-diphospho- undecaprenol  (cytosol)
   Genes: CELGI_RS10070

4. UDP-N-acetylmuramoyl-L-alanyl-gamma-D-glutamyl-meso-2,6-diaminopimeloyl-D-alanyl-D-alanine:undecaprenyl-phosphate phospho-N-acetylmuramoyl-pentapeptide-transferase, EC 2.7.8.13
   Undecaprenylphosphate + UDP-N-acetylmuramoyl-L-alanyl-D-glutamyl-6-carboxy-L-lysyl-D-alanyl- D-alanine ⇌ UMP + Undecaprenyl-diphospho-N-acetylmuramoyl-L-alanyl-D-glutamyl-meso-2-6-diaminopimeloyl-D-alanyl-D-alanine  (cytosol)
   Genes: CELGI_RS10070

5. UDP-N-acetyl-D-glucosamine:undecaprenyl-diphospho-N-acetylmuramoyl-L-alanyl-gamma-D-glutamyl-meso-2,6-diaminopimeloyl-D-alanyl-D-alanine 4-beta-N-acetylglucosaminlytransferase, EC 2.4.1.227
   UDP-N-acetylglucosamine + Undecaprenyl-diphospho-N-acetylmuramoyl-L-alanyl-D-glutamyl-meso-2-6-diaminopimeloyl-D-alanyl-D-alanine → UDP + Undecaprenyl-diphospho-N-acetylmuramoyl--N-acetylglucosamine-L-ala-D-glu-meso-2-6-diaminopimeloyl-D-ala-D-ala  (cytosol)

6. Undecaprenyl-diphospho-N-acetylmuramoyl-(N-acetylglucosamine)-, EC 6.3.1.2
   ATP + NH3 + Undecaprenyl-diphospho-N-acetylmuramoyl--N-acetylglucosamine-L-ala-D-glu-meso-2-6-diaminopimeloyl-D-ala-D-ala → ADP + Phosphate + H+ + Undecaprenyl-diphospho-N-acetylmuramoyl-(N-acetylglucosamine)-L-alanyl-D-glutaminyl-meso-2,6-diaminopimeloyl-D-alanyl-D-alanine  (cytosol)
   Genes: CELGI_RS07035 and CELGI_RS07010

Subsystem: Peptidoglycan biosynthesis